Beta-Glucoside Metabolism in Listeria monocytogenes EGD
Subsystem of Listeria monocytogenes EGD-e SEED model (ModelSEED/ProjectNotebooks), a genome-scale metabolic model of Listeria monocytogenes EGD. It holds 3 reactions and 14 genes.

1. Salicin 6-phosphate glucohydrolase, EC 3.2.1.86
   H2O + Salicin-6P <-> beta-D-Glucose 6-phosphate + Saligenin  (cytosol)
   Genes: peg.18 or peg.259 or peg.269 or peg.2750 or peg.2760 or peg.316 or peg.516 or peg.733 or peg.910

2. Arbutin 6-phosphate glucohydrolase, EC 3.2.1.86
   H2O + Arbutin-6P <-> Quinol + beta-D-Glucose 6-phosphate  (cytosol)
   Genes: peg.18 or peg.259 or peg.269 or peg.2750 or peg.2760 or peg.316 or peg.516 or peg.733 or peg.910

3. beta-D-Glucoside glucohydrolase, EC 3.2.1.21
   H2O + CELB <-> 2 beta-D-Glucose  (cytosol)
   Genes: peg.1721 or peg.18 or peg.259 or peg.269 or peg.2750 or peg.2770 or peg.298 or peg.369 or peg.569